# De Novo Triacylglycerol Biosynthesis TG(a-21:0/a-25:0/i-24:0) (SMP0103275, PW104315)

Organism: Mus musculus
Category: Metabolic

## Reactions
1. NADH + Dihydroxyacetone phosphate + Hydrogen Ion => NAD + Glycerol 3-phosphate; enzyme: Glycerol-3-phosphate dehydrogenase [NAD(+)], cytoplasmic (Gpd1)
2. Anteisoheneicosanoyl-CoA + Glycerol 3-phosphate => Coenzyme A + LPA(a-21:0/0:0); enzyme: Glycerol-3-phosphate acyltransferase 1, mitochondrial (Gpam)
3. Transport: LPA(a-21:0/0:0) [Mitochondrial Outer Membrane] => LPA(a-21:0/0:0) [Endoplasmic Reticulum Membrane]
4. Anteisopentacosanoyl-CoA + LPA(a-21:0/0:0) => Coenzyme A + PA(a-21:0/a-25:0); enzyme: 1-acyl-sn-glycerol-3-phosphate acyltransferase beta (Agpat2)
5. Water + PA(a-21:0/a-25:0) => DG(a-21:0/a-25:0/0:0) + Phosphate; enzyme: Phosphatidate phosphatase LPIN1 (Lpin1)
6. Isotetracosanoyl-CoA + DG(a-21:0/a-25:0/0:0) => Coenzyme A + TG(a-21:0/a-25:0/i-24:0); enzyme: Diacylglycerol O-acyltransferase 1 (Dgat1)

## Linked pathways
Glycolysis via Dihydroxyacetone phosphate

## Proteins
Diacylglycerol O-acyltransferase 1 (Dgat1, Q9Z2A7); Glycerol-3-phosphate acyltransferase 1, mitochondrial (Gpam, Q61586); Phosphatidate phosphatase LPIN1 (Lpin1, Q91ZP3); 1-acyl-sn-glycerol-3-phosphate acyltransferase beta (Agpat2, Q8K3K7); Glycerol-3-phosphate dehydrogenase [NAD(+)], cytoplasmic (Gpd1, P13707)

## Metabolites
Anteisoheneicosanoyl-CoA; Anteisopentacosanoyl-CoA; Coenzyme A; DG(a-21:0/a-25:0/0:0); Dihydroxyacetone phosphate; Glycerol 3-phosphate; Hydrogen Ion; Isotetracosanoyl-CoA; LPA(a-21:0/0:0); NAD; NADH; PA(a-21:0/a-25:0); Phosphate; TG(a-21:0/a-25:0/i-24:0); Water

## Description
A triglyceride (TG, triacylglycerol, TAG, or triacylglyceride) is an ester derived from glycerol and three fatty acids. Triglycerides are the main constituents of body fat in humans and other animals, as well as vegetable fat. They are also present in the blood to enable the bidirectional transference of adipose fat and blood glucose from the liver, and are a major component of human skin oils (Wikipedia). De novo biosynthesis of triglycerides is also known as the phosphatidic acid pathway, and it is mainly associated with the liver and adipose tissue. All membrane-localized enzymes are coloured dark green in the image. First, dihydroxyacetone phosphate (or glycerone phosphate) from glycolysis is used by the cytosolic enzyme glycerol-3-phosphate dehydrogenase [NAD(+)] to synthesize sn-glycerol 3-phosphate. Second, the mitochondrial outer membrane enzyme glycerol-3-phosphate acyltransferase esterifies an acyl-group to the sn-1 position of sn-glycerol 3-phosphate to form 1-acyl-sn-glycerol 3-phosphate (lysophosphatidic acid or LPA). The next three steps are localized to the endoplasmic reticulum membrane. The enzyme 1-acyl-sn-glycerol-3-phosphate acyltransferase converts LPA into phosphatidic acid (1,2-diacyl-sn-glycerol 3-phosphate) by esterifying an acyl-group to the sn-2 position of the glycerol backbone. Next, magnesium-dependent phosphatidate phosphatase catalyzes the conversion of phosphatidic acid into diacylglycerol. Last, the enzyme diacylglycerol O-acyltransferase synthesizes triacylglycerol from diacylglycerol and a fatty acyl-CoA.